Alternate Carbon source in an organism or community that the file does not name
Subsystem of SRR9220540.asm1 (Gibbons-Lab/2021_microbiome_course_data), a genome-scale metabolic model of an organism or community that the file does not name. It holds 3 reactions and 4 genes.
The model file names no subsystems; reactions are grouped by the subsystem or pathway that their identifiers have in BiGG, VMH, KEGG or MetaCyc, so a group may be only a fragment of its pathway.

1. D Galactosamine transport via PEPPyr  periplasm
   D Galactosamine C6H13NO5 [periplasm] + Phosphoenolpyruvate [cytosol] => D Galactosamine 6 phosphate C6H14NO8P [cytosol] + Pyruvate [cytosol]
   Genes: k141_585_77 and k141_585_78 and k141_702_40

2. N Acetyl D Galactosamine 6 phosphate isomerase, EC 5.3.1.-
   D Galactosamine 6 phosphate C6H14NO8P + H2O => Ammonium + D-Tagatose 6-phosphate  (cytosol)
   Genes: k141_585_76

3. Raffinose hydrolase, EC 3.2.1.26
   H2O + Raffinose => D-Fructose + Melibiose  (periplasm)

Genes: k141_585_76, k141_585_77, k141_585_78, k141_702_40